Pathway: Pyruvate metabolism - Clostridium perfringens 13
KEGG pathway cpe00620
Organism: Clostridium perfringens 13 (Prokaryotes > Bacteria > Clostridia > Clostridium)
Projected from a reference pathway through KEGG orthologs, so not all of it need apply to this organism.
Class: Metabolism > Carbohydrate metabolism

Phosphate acetyltransferase-acetate kinase pathway, acetyl-CoA => acetate (module M00579, complete in this genome)
1. Acetyl-CoA <=> Acetyl phosphate. Acetyl-CoA + Orthophosphate <=> CoA + Acetyl phosphate (R00230, EC 2.3.1.8). Catalysed by phosphate acetyltransferase: CPE1725.
2. Acetyl phosphate <=> Acetate. ATP + Acetate <=> ADP + Acetyl phosphate (R00315, EC 2.7.2.1). Catalysed by acetate kinase: CPE0217, CPE1724.

C4-dicarboxylic acid cycle, NADP - malic enzyme type (module M00172, partly present)
1. Phosphoenolpyruvate => Oxaloacetate. Orthophosphate + Oxaloacetate <=> H2O + Phosphoenolpyruvate + CO2 (R00345, EC 4.1.1.31). Catalysed by phosphoenolpyruvate carboxylase: CPE1094.
2. Oxaloacetate <=> (S)-Malate. Reaction R00343. No gene is listed for this step.
3. (S)-Malate <=> Pyruvate + CO2. Reaction R00216. No gene is listed for this step.
4. Pyruvate <=> Phosphoenolpyruvate. ATP + Pyruvate + Orthophosphate <=> AMP + Phosphoenolpyruvate + Diphosphate (R00206, EC 2.7.9.1). Catalysed by pyruvate, orthophosphate dikinase: CPE2011.

Further reactions
- Pyruvate <=> Acetyl-CoA. 2 Reduced ferredoxin + Acetyl-CoA + CO2 + 2 H+ <=> 2 Oxidized ferredoxin + Pyruvate + CoA (R01196, EC 1.2.7.1). Catalysed by pyruvate-ferredoxin/flavodoxin oxidoreductase: CPE2061.
- Pyruvate <=> Acetyl-CoA. Pyruvate + CoA + Oxidized flavodoxin <=> Acetyl-CoA + CO2 + Reduced flavodoxin (R10866, EC 1.2.8.1). Catalysed by pyruvate-ferredoxin/flavodoxin oxidoreductase: CPE2061.
- Phosphoenolpyruvate => Pyruvate. ATP + Pyruvate <=> ADP + Phosphoenolpyruvate (R00200, EC 2.7.1.40). Catalysed by pyruvate kinase: CPE0362, CPE1025, CPE2149.
- Acetyl phosphate => Acetate. Acetyl phosphate + H2O <=> Acetate + Orthophosphate (R00317, EC 3.6.1.7). Catalysed by acylphosphatase: CPE1973.
- Acetyl-CoA + Formate <=> Pyruvate. Acetyl-CoA + Formate <=> CoA + Pyruvate (R00212, EC 2.3.1.54). Catalysed by formate C-acetyltransferase: CPE1153.
- Acetyl-CoA => Acetoacetyl-CoA. 2 Acetyl-CoA <=> CoA + Acetoacetyl-CoA (R00238, EC 2.3.1.9). Catalysed by acetyl-CoA C-acetyltransferase: CPE2195.
- (S)-Malate <=> Pyruvate. (S)-Malate + NAD+ <=> Pyruvate + CO2 + NADH + H+ (R00214, EC 1.1.1.38). Catalysed by malate dehydrogenase (oxaloacetate-decarboxylating): CPE1151.
- Acetyl-CoA => Malonyl-CoA. ATP + Acetyl-CoA + HCO3- <=> ADP + Orthophosphate + Malonyl-CoA (R00742, EC 6.4.1.2). Catalysed by acetyl-CoA carboxylase, biotin carboxylase subunit: CPE1074; acetyl-CoA carboxylase carboxyl transferase subunit alpha: CPE1076; acetyl-CoA carboxylase carboxyl transferase subunit beta: CPE1075; acetyl-CoA carboxylase biotin carboxyl carrier protein: CPE1072.
- Acetyl-CoA <=> Acetate. Acetyl-CoA + Propanoate <=> Acetate + Propanoyl-CoA (R00928, EC 2.8.3.1). Catalysed by propionate CoA-transferase: CPE0096.
- (R)-Lactate => Pyruvate. (R)-Lactate + 2 NAD+ + 2 Reduced ferredoxin <=> Pyruvate + 2 NADH + 2 Oxidized ferredoxin (R13049, EC 1.1.1.436). Catalysed by lactate dehydrogenase (NAD+,ferredoxin) subunit LctD: CPE0313; lactate dehydrogenase (NAD+,ferredoxin) subunit LctC: CPE0312; lactate dehydrogenase (NAD+,ferredoxin) subunit LctB: CPE0311.
- Phosphoenolpyruvate => Pyruvate. Nucleoside triphosphate + Pyruvate <=> NDP + Phosphoenolpyruvate (R02320, EC 2.7.1.40). Catalysed by pyruvate kinase: CPE0362, CPE1025, CPE2149.
- (S)-Lactate <=> Pyruvate. (S)-Lactate + NAD+ <=> Pyruvate + NADH + H+ (R00703, EC 1.1.1.27). Catalysed by L-lactate dehydrogenase: CPE0103.
- (S)-Lactate => Pyruvate. (S)-Lactate + 2 NAD+ + 2 Reduced ferredoxin <=> Pyruvate + 2 NADH + 2 Oxidized ferredoxin (R13050, EC 1.1.1.436). Catalysed by lactate dehydrogenase (NAD+,ferredoxin) subunit LctD: CPE0313; lactate dehydrogenase (NAD+,ferredoxin) subunit LctC: CPE0312; lactate dehydrogenase (NAD+,ferredoxin) subunit LctB: CPE0311.
- Acetaldehyde <=> Acetyl-CoA. Acetaldehyde + CoA + NAD+ <=> Acetyl-CoA + NADH + H+ (R00228, EC 1.2.1.10). Catalysed by acetaldehyde dehydrogenase (acetylating): CPE0902; acetaldehyde dehydrogenase / alcohol dehydrogenase: CPE2531.
- Acetaldehyde <=> Acetate. Acetaldehyde + NAD+ + H2O <=> Acetate + NADH + H+ (R00710, EC 1.2.1.3). Catalysed by aldehyde dehydrogenase (NAD+): CPE2310.
- Ethanol <=> Acetaldehyde. Ethanol + NAD+ <=> Acetaldehyde + NADH + H+ (R00754, EC 1.1.1.1). Catalysed by acetaldehyde dehydrogenase / alcohol dehydrogenase: CPE2531; alcohol dehydrogenase: CPE0449.
- (R)-S-Lactoylglutathione => (R)-Lactate. (R)-S-Lactoylglutathione + H2O <=> Glutathione + (R)-Lactate (R01736, EC 3.1.2.6). Catalysed by hydroxyacylglutathione hydrolase: CPE1936.
- (R)-S-Lactoylglutathione <=> Methylglyoxal. (R)-S-Lactoylglutathione <=> Glutathione + Methylglyoxal (R02530, EC 4.4.1.5). Catalysed by lactoylglutathione lyase: CPE0447.

Compounds on the reference map, across all species
Pyruvate; Acetyl-CoA; Acetate; Oxaloacetate; Succinate; Formate; Thiamin diphosphate; Phosphoenolpyruvate; Malonyl-CoA; Acetaldehyde; Fumarate; (S)-Malate; (S)-Lactate; Acetyl phosphate; (R)-Lactate; Acetoacetyl-CoA; (S)-Lactaldehyde; Ethanol; Methylglyoxal; (R)-Lactaldehyde; (R)-2-Hydroxybutane-1,2,4-tricarboxylate; (R)-2-Ethylmalate; alpha-Isopropylmalate; Acetylenedicarboxylate; (R)-S-Lactoylglutathione; 2-Hydroxyethylenedicarboxylate; 2-(alpha-Hydroxyethyl)thiamine diphosphate; Acetyl adenylate; 2-Propylmalate; Enzyme N6-(lipoyl)lysine; Enzyme N6-(dihydrolipoyl)lysine; [Dihydrolipoyllysine-residue acetyltransferase] S-acetyldihydrolipoyllysine

Modules complete in this genome
- Phosphate acetyltransferase-acetate kinase pathway, acetyl-CoA => acetate (M00579)
- Pyruvate oxidation, pyruvate => acetyl-CoA (M00307)

Related pathways
- Glycolysis / Gluconeogenesis; Fatty acid biosynthesis; Alanine, aspartate and glutamate metabolism; Glycine, serine and threonine metabolism; Valine, leucine and isoleucine biosynthesis; Lysine biosynthesis; Glyoxylate and dicarboxylate metabolism; Propanoate metabolism; Butanoate metabolism; Nicotinate and nicotinamide metabolism
